A KEGG organism pathway
Organism: Burkholderia cenocepacia J2315 (Prokaryotes > Bacteria > Betaproteobacteria > Burkholderia)
Derived from the reference map by orthology, which does not show that the pathway is active here.

## Genes
  BCAL0554: 5-formyltetrahydrofolate cyclo-ligase family protein [K01934; EC 6.3.3.2]
  dfrA (BCAL2915): dihydrofolate reductase [K00287; EC 1.5.1.3]
  glyA (BCAL3197): serine hydroxymethyltransferase [K00600; EC 2.1.2.1]
  glyA (BCAM2326): putative serine hydroxymethyltransferase [K00600; EC 2.1.2.1]
  BCAL2912: putative thymidylate synthase [K00560; EC 2.1.1.45]
  metH1 (BCAL0681): putative 5-methyltetrahydrofolate--homocysteine methyltransferase [K00548; EC 2.1.1.13]
  metH2 (BCAL0682): putative 5-methyltetrahydrofolate--homocysteine methyltransferase [K00548; EC 2.1.1.13]

Name of this pathway: Folate transport and metabolism - Burkholderia cenocepacia J2315
KEGG pathway bcj04981
Class: Organismal Systems > Digestive system
